Exchange/demand reaction in Staphylococcus aureus subsp aureus IS 105
Subsystem of AGORA2 Staphylococcus aureus subsp aureus IS 105, a genome-scale metabolic model of Staphylococcus aureus subsp aureus IS 105, version 2.01. It holds 183 reactions and 111 genes.

- ATP + H2O -> ADP + H+ + phosphate in the cytosol. Demand for ATP, Cytosolic, no gene assigned.
- -> DNA replication in the cytosol. DNA replication, encoded by IS105_RS13410 and unknown gene and IS105_RS09930 and IS105_RS05865 and IS105_RS04095 and unknown gene and (IS105_RS14030 or IS105_RS08440) and IS105_RS11770 and IS105_RS07945 and IS105_RS14805 and IS105_RS17305 and IS105_RS14810 and IS105_RS12275 and IS105_RS06360 and IS105_RS14790 and IS105_RS15755 and IS105_RS15760 and IS105_RS14785 and IS105_RS13310 and IS105_RS17195 and IS105_RS04045 and unknown gene and IS105_RS12270.
- -> Protein biosynthesis in the cytosol. Protein biosynthesis, encoded by IS105_RS09045 and (IS105_RS18285 or IS105_RS15875 or IS105_RS17250) and IS105_RS04025 and IS105_RS07305 and IS105_RS06215 and (IS105_RS15055 or IS105_RS15050) and IS105_RS13545 and IS105_RS07310 and IS105_RS06915 and IS105_RS11805 and IS105_RS16425 and IS105_RS06270 and IS105_RS04320 and IS105_RS07910 and IS105_RS11940 and IS105_RS09730 and IS105_RS12050 and IS105_RS16435 and (IS105_RS04040 or IS105_RS08995) and IS105_RS05885 and IS105_RS13605 and IS105_RS16475 and IS105_RS06910 and IS105_RS03890 and IS105_RS09950 and IS105_RS13330 and IS105_RS14025 and IS105_RS13630 and IS105_RS16450 and IS105_RS09945 and IS105_RS16400 and IS105_RS13635 and IS105_RS16515 and IS105_RS16525 and IS105_RS16405 and IS105_RS16490 and IS105_RS13595 and unknown gene and IS105_RS13555 and IS105_RS16460 and IS105_RS05245 and IS105_RS09955 and IS105_RS14780 and IS105_RS13370 and IS105_RS16465 and IS105_RS16395 and IS105_RS13600 and IS105_RS16360 and IS105_RS03975 and IS105_RS16480 and IS105_RS03895 and IS105_RS14855 and unknown genes and IS105_RS16430 and IS105_RS16385 and IS105_RS16520 and IS105_RS16495 and IS105_RS07410 and IS105_RS08565 and IS105_RS16500 and IS105_RS06970 and IS105_RS16355 and IS105_RS16505 and IS105_RS11895 and IS105_RS04575 and IS105_RS14825 and IS105_RS16445 and IS105_RS03965 and IS105_RS16440 and IS105_RS16485 and IS105_RS07325 and IS105_RS14035 and IS105_RS15010 and IS105_RS16510 and IS105_RS16470 and (IS105_RS16455 or IS105_RS15870).
- -> RNA transcription in the cytosol. RNA transcription, encoded by IS105_RS13620 and IS105_RS14885 and IS105_RS13615 and IS105_RS14775 and IS105_RS17300 and IS105_RS16390 and IS105_RS11860 and unknown gene and IS105_RS14880 and IS105_RS05260 and IS105_RS05895 and IS105_RS05860 and unknown gene.
Boundary reactions, cytosol, leaves the system: 4-Hydroxy-benzyl alcohol; 5-deoxyribose; 5-Methylthio-D-ribose; S-Adenosyl-4-methylthio-2-oxobutanoate; Hydroquinone; Sodium; Biotin; 5-Deoxyadenosine; teichuronic acid (GlcA + GalNac, 45 repeating unit).
Boundary reactions, cytosol, both ways: 4,5-dihydroxy-2,3-pentanedione; Produced biomass; Peptidoglycan polymer (n-1 subunits); Sulfur.
Boundary reactions, extracellular space, both ways: 2-Oxobutanoate; 4-Amino-5-hydroxymethyl-2-methylpyrimidine; 5-Aminosalicylic Acid (Mesalamine); Acetate; N-Acetyl-5-Aminosalicylic Acid; Acetaldehyde; N-acetyl-D-glucosamine; N-Acetylisoniazid; N-acetylneuraminate; (R)-Acetoin; Adenine; Adenosine; Adenosylcobalamin; 2-Oxoglutarate; D-alanine; L-alanine; L-alanyl-L-aspartate; L-alanyl-L-glutamine; L-alanyl-L-glutamate; L-alanylglycine; L-alanyl-L-histidine; L-alanyl-L-leucine; L-alanyl-L-threonine; L-arabinose; Arbutin; L-arginine; Arsenobetaine; arsenite; arsenate; L-aspartate; Biotin; calcium(2+); Cob(I)alamin; Cadmium; L-cysteinylglycine; Choline; Choline sulfate; Citrate; Chloride; Carbon dioxide; Co2+; L-Carnitine; crotonobetaine; Cu2+; L-cysteine; Cytidine; 2-deoxyadenosine; Deoxycytidine; Gemcitabine; 2,2-Difluorodeoxyuridine; Deoxyguanosine; Diacetyl; Deoxyinosine; 2-deoxy-D-ribose; Deoxyuridine; Ethanol; formaldehyde; Fe2+; Fe3+; Ferrichrome; Folate; Formate; D-Fructose; L-Fucose 1-phosphate; D-Glucose 6-phosphate; D-Galactose; galactitol; D-Glucosamine; gamma-butyrobetaine; glycolaldehyde; D-glucose; D-gluconate; L-glutamine; L-glutamate; Glycine; Glycyl-L-asparagine; Glycyl-L-aspartate; glycine betaine; Glycerol; Glycerol 3-phosphate; Gly-Cys; Glycyl-L-glutamine; Glycyl-L-glutamate; Glycylleucine; Glycyl-L-methionine; Glycylphenylalanine; Glycylproline; Glycyl-L-tyrosine; proton; Water; Hydrogen sulfide; Hg2+; L-histidine; L-isoleucine; Inosine; Isoniazid; potassium; D-lactate; L-lactate; Lactose; L-leucine; L-lysine; L-malate; Maltose; Maltohexaose; maltotriose; D-Mannose; D-Mannose 6-phosphate; methanol; D-Methionine; L-methionine; L-methionyl-L-alanine; L-methionine-R-sulfoxide; L-Methionine Sulfoxide; magnesium; Mn2+; D-Mannitol; Menaquinone 7; Menaquinone 8; Nitrous oxide; Sodium; Nicotinate; Nicotinamide; Ammonium; nickel; Nitric oxide; Nitrite; Nitrate; O2; Ornithine; Lead; L-phenylalanine; Protoheme; hydrogenphosphate; Pimelate; (R)-Pantothenate; Diphosphate; L-proline; Putrescine; Ubiquinone-8; R406; R788 (Fostamatinib); D-ribose; Riboflavin; Salicin; D-glucitol; D-serine; L-serine; Siroheme; sulfate.
Boundary reactions, extracellular space, both ways: Spermidine; Succinate; Sucrose; Thiamin; Thymidine; trimethylamine; Trimethylamine N-oxide; Trehalose; L-tryptophan; L-tyrosine; uracil; Urea; Uridine; L-valine; Xanthine; Zinc.

Genes: IS105_RS13410, IS105_RS09930, IS105_RS05865, IS105_RS04095, IS105_RS14030, IS105_RS08440, IS105_RS11770, IS105_RS07945, IS105_RS14805, IS105_RS17305, IS105_RS14810, IS105_RS12275, IS105_RS06360, IS105_RS14790, IS105_RS15755, IS105_RS15760, IS105_RS14785, IS105_RS13310, IS105_RS17195, IS105_RS04045, IS105_RS12270, IS105_RS09045, IS105_RS18285, IS105_RS15875, IS105_RS17250, IS105_RS04025, IS105_RS07305, IS105_RS06215, IS105_RS15055, IS105_RS15050, IS105_RS13545, IS105_RS07310, IS105_RS06915, IS105_RS11805, IS105_RS16425, IS105_RS06270, IS105_RS04320, IS105_RS07910, IS105_RS11940, IS105_RS09730, IS105_RS12050, IS105_RS16435, IS105_RS04040, IS105_RS08995, IS105_RS05885, IS105_RS13605, IS105_RS16475, IS105_RS06910, IS105_RS03890, IS105_RS09950, IS105_RS13330, IS105_RS14025, IS105_RS13630, IS105_RS16450, IS105_RS09945, IS105_RS16400, IS105_RS13635, IS105_RS16515, IS105_RS16525, IS105_RS16405, IS105_RS16490, IS105_RS13595, IS105_RS13555, IS105_RS16460, IS105_RS05245, IS105_RS09955, IS105_RS14780, IS105_RS13370, IS105_RS16465, IS105_RS16395, IS105_RS13600, IS105_RS16360, IS105_RS03975, IS105_RS16480, IS105_RS03895, IS105_RS14855, IS105_RS16430, IS105_RS16385, IS105_RS16520, IS105_RS16495, IS105_RS07410, IS105_RS08565, IS105_RS16500, IS105_RS06970, IS105_RS16355, IS105_RS16505, IS105_RS11895, IS105_RS04575, IS105_RS14825, IS105_RS16445, IS105_RS03965, IS105_RS16440, IS105_RS16485, IS105_RS07325, IS105_RS14035, IS105_RS15010, IS105_RS16510, IS105_RS16470, IS105_RS16455, IS105_RS15870, IS105_RS13620, IS105_RS14885, IS105_RS13615, IS105_RS14775, IS105_RS17300, IS105_RS16390, IS105_RS11860, IS105_RS14880, IS105_RS05260, IS105_RS05895, IS105_RS05860